ecModel_batch (SysBioChalmers/EnzymeConstrained_humanModels): Transport reactions (part 21 of 23)
Organism: Homo sapiens
5260 reactions and 523 genes.

- 1-Docosapentenoylglycerophosphocholine (Delta 4, 7, 10, 13, 16), Sn1-Lpc (22:5)-W6 [extracellular] => 1-Docosapentenoylglycerophosphocholine (Delta 4, 7, 10, 13, 16), Sn1-Lpc (22:5)-W6 [cytosol]. Transport of 1-Docosapentenoylglycerophosphocholine (Delta 4, 7, 10, 13, 16), Sn1-Lpc (22:5)-W6, Vescicular (EC 3.6.3.44, 3.6.3.1), no gene assigned.
- ATP + H2O + 1-Docosapentenoylglycerophosphocholine (Delta 4, 7, 10, 13, 16), Sn1-Lpc (22:5)-W6 => pmet_PCHOLN2254_HSABCt in the cytosol. Transport of 1-Docosapentenoylglycerophosphocholine (Delta 4, 7, 10, 13, 16), Sn1-Lpc (22:5)-W6 (arm), encoded by ABCB4 or ATP8B1 or ATP8B2 or ABCA1 or ATP10A.
- 9.4162e-05 prot_P21439 [extracellular] + pmet_PCHOLN2254_HSABCt [cytosol] => ADP [cytosol] + H+ [cytosol] + Pi [cytosol] + 1-Docosapentenoylglycerophosphocholine (Delta 4, 7, 10, 13, 16), Sn1-Lpc (22:5)-W6 [extracellular]. Transport of 1-Docosapentenoylglycerophosphocholine (Delta 4, 7, 10, 13, 16), Sn1-Lpc (22:5)-W6 (No1), encoded by ABCB4.
- 2.1786e-06 prot_O43520 [extracellular] + pmet_PCHOLN2254_HSABCt [cytosol] => ADP [cytosol] + H+ [cytosol] + Pi [cytosol] + 1-Docosapentenoylglycerophosphocholine (Delta 4, 7, 10, 13, 16), Sn1-Lpc (22:5)-W6 [extracellular]. Transport of 1-Docosapentenoylglycerophosphocholine (Delta 4, 7, 10, 13, 16), Sn1-Lpc (22:5)-W6 (No2), encoded by ATP8B1.
- 2.1786e-06 prot_P98198 [extracellular] + pmet_PCHOLN2254_HSABCt [cytosol] => ADP [cytosol] + H+ [cytosol] + Pi [cytosol] + 1-Docosapentenoylglycerophosphocholine (Delta 4, 7, 10, 13, 16), Sn1-Lpc (22:5)-W6 [extracellular]. Transport of 1-Docosapentenoylglycerophosphocholine (Delta 4, 7, 10, 13, 16), Sn1-Lpc (22:5)-W6 (No3), encoded by ATP8B2.
- 9.4162e-05 prot_O95477 [extracellular] + pmet_PCHOLN2254_HSABCt [cytosol] => ADP [cytosol] + H+ [cytosol] + Pi [cytosol] + 1-Docosapentenoylglycerophosphocholine (Delta 4, 7, 10, 13, 16), Sn1-Lpc (22:5)-W6 [extracellular]. Transport of 1-Docosapentenoylglycerophosphocholine (Delta 4, 7, 10, 13, 16), Sn1-Lpc (22:5)-W6 (No4), encoded by ABCA1.
- 2.1786e-06 prot_O60312 [extracellular] + pmet_PCHOLN2254_HSABCt [cytosol] => ADP [cytosol] + H+ [cytosol] + Pi [cytosol] + 1-Docosapentenoylglycerophosphocholine (Delta 4, 7, 10, 13, 16), Sn1-Lpc (22:5)-W6 [extracellular]. Transport of 1-Docosapentenoylglycerophosphocholine (Delta 4, 7, 10, 13, 16), Sn1-Lpc (22:5)-W6 (No5), encoded by ATP10A.
- 1-Docosahexenoylglycerophosphocholine (Delta 4, 7, 10, 13, 16, 19), Sn1-Lpc (22:6) [extracellular] => 1-Docosahexenoylglycerophosphocholine (Delta 4, 7, 10, 13, 16, 19), Sn1-Lpc (22:6) [cytosol]. Transport of 1-Docosahexenoylglycerophosphocholine (Delta 4, 7, 10, 13, 16, 19), Sn1-Lpc (22:6), Vescicular (EC 3.6.3.44, 3.6.3.1), no gene assigned.
- ATP + H2O + 1-Docosahexenoylglycerophosphocholine (Delta 4, 7, 10, 13, 16, 19), Sn1-Lpc (22:6) => pmet_PCHLN225_HSABCt in the cytosol. Transport of 1-Docosahexenoylglycerophosphocholine (Delta 4, 7, 10, 13, 16, 19), Sn1-Lpc (22:6) (arm), encoded by ABCB4 or ATP8B1 or ATP8B2 or ABCA1 or ATP10A.
- 9.4162e-05 prot_P21439 [extracellular] + pmet_PCHLN225_HSABCt [cytosol] => ADP [cytosol] + H+ [cytosol] + Pi [cytosol] + 1-Docosahexenoylglycerophosphocholine (Delta 4, 7, 10, 13, 16, 19), Sn1-Lpc (22:6) [extracellular]. Transport of 1-Docosahexenoylglycerophosphocholine (Delta 4, 7, 10, 13, 16, 19), Sn1-Lpc (22:6) (No1), encoded by ABCB4.
- 2.1786e-06 prot_O43520 [extracellular] + pmet_PCHLN225_HSABCt [cytosol] => ADP [cytosol] + H+ [cytosol] + Pi [cytosol] + 1-Docosahexenoylglycerophosphocholine (Delta 4, 7, 10, 13, 16, 19), Sn1-Lpc (22:6) [extracellular]. Transport of 1-Docosahexenoylglycerophosphocholine (Delta 4, 7, 10, 13, 16, 19), Sn1-Lpc (22:6) (No2), encoded by ATP8B1.
- 2.1786e-06 prot_P98198 [extracellular] + pmet_PCHLN225_HSABCt [cytosol] => ADP [cytosol] + H+ [cytosol] + Pi [cytosol] + 1-Docosahexenoylglycerophosphocholine (Delta 4, 7, 10, 13, 16, 19), Sn1-Lpc (22:6) [extracellular]. Transport of 1-Docosahexenoylglycerophosphocholine (Delta 4, 7, 10, 13, 16, 19), Sn1-Lpc (22:6) (No3), encoded by ATP8B2.
- 9.4162e-05 prot_O95477 [extracellular] + pmet_PCHLN225_HSABCt [cytosol] => ADP [cytosol] + H+ [cytosol] + Pi [cytosol] + 1-Docosahexenoylglycerophosphocholine (Delta 4, 7, 10, 13, 16, 19), Sn1-Lpc (22:6) [extracellular]. Transport of 1-Docosahexenoylglycerophosphocholine (Delta 4, 7, 10, 13, 16, 19), Sn1-Lpc (22:6) (No4), encoded by ABCA1.
- 2.1786e-06 prot_O60312 [extracellular] + pmet_PCHLN225_HSABCt [cytosol] => ADP [cytosol] + H+ [cytosol] + Pi [cytosol] + 1-Docosahexenoylglycerophosphocholine (Delta 4, 7, 10, 13, 16, 19), Sn1-Lpc (22:6) [extracellular]. Transport of 1-Docosahexenoylglycerophosphocholine (Delta 4, 7, 10, 13, 16, 19), Sn1-Lpc (22:6) (No5), encoded by ATP10A.
- 1-Lignocericylglycerophosphocholine (24:0), Lysopc A C24 [extracellular] => 1-Lignocericylglycerophosphocholine (24:0), Lysopc A C24 [cytosol]. Transport of 1-Lignocericylglycerophosphocholine (24:0), Lysopc A C24, Vescicular (EC 3.6.3.44, 3.6.3.1), no gene assigned.
- ATP + H2O + 1-Lignocericylglycerophosphocholine (24:0), Lysopc A C24 => pmet_PCHOLN264_HSABCt in the cytosol. Transport of 1-Lignocericylglycerophosphocholine (24:0), Lysopc A C24 (arm), encoded by ABCB4 or ATP8B1 or ATP8B2 or ABCA1 or ATP10A.
- 9.4162e-05 prot_P21439 [extracellular] + pmet_PCHOLN264_HSABCt [cytosol] => ADP [cytosol] + H+ [cytosol] + Pi [cytosol] + 1-Lignocericylglycerophosphocholine (24:0), Lysopc A C24 [extracellular]. Transport of 1-Lignocericylglycerophosphocholine (24:0), Lysopc A C24 (No1), encoded by ABCB4.
- 2.1786e-06 prot_O43520 [extracellular] + pmet_PCHOLN264_HSABCt [cytosol] => ADP [cytosol] + H+ [cytosol] + Pi [cytosol] + 1-Lignocericylglycerophosphocholine (24:0), Lysopc A C24 [extracellular]. Transport of 1-Lignocericylglycerophosphocholine (24:0), Lysopc A C24 (No2), encoded by ATP8B1.
- 2.1786e-06 prot_P98198 [extracellular] + pmet_PCHOLN264_HSABCt [cytosol] => ADP [cytosol] + H+ [cytosol] + Pi [cytosol] + 1-Lignocericylglycerophosphocholine (24:0), Lysopc A C24 [extracellular]. Transport of 1-Lignocericylglycerophosphocholine (24:0), Lysopc A C24 (No3), encoded by ATP8B2.
- 9.4162e-05 prot_O95477 [extracellular] + pmet_PCHOLN264_HSABCt [cytosol] => ADP [cytosol] + H+ [cytosol] + Pi [cytosol] + 1-Lignocericylglycerophosphocholine (24:0), Lysopc A C24 [extracellular]. Transport of 1-Lignocericylglycerophosphocholine (24:0), Lysopc A C24 (No4), encoded by ABCA1.
- 2.1786e-06 prot_O60312 [extracellular] + pmet_PCHOLN264_HSABCt [cytosol] => ADP [cytosol] + H+ [cytosol] + Pi [cytosol] + 1-Lignocericylglycerophosphocholine (24:0), Lysopc A C24 [extracellular]. Transport of 1-Lignocericylglycerophosphocholine (24:0), Lysopc A C24 (No5), encoded by ATP10A.
- 1-Oleoylglycerophosphocholine (Delta 9) [extracellular] => 1-Oleoylglycerophosphocholine (Delta 9) [cytosol]. Transport of 1-Oleoylglycerophosphocholine (Delta 9), Vescicular (EC 3.6.3.44, 3.6.3.1), no gene assigned.
- ATP + H2O + 1-Oleoylglycerophosphocholine (Delta 9) => pmet_PCHOLOLE_HSABCt in the cytosol. Transport of 1-Oleoylglycerophosphocholine (Delta 9) (arm), encoded by ABCB4 or ATP8B1 or ATP8B2 or ABCA1 or ATP10A.
- 9.4162e-05 prot_P21439 [extracellular] + pmet_PCHOLOLE_HSABCt [cytosol] => ADP [cytosol] + H+ [cytosol] + Pi [cytosol] + 1-Oleoylglycerophosphocholine (Delta 9) [extracellular]. Transport of 1-Oleoylglycerophosphocholine (Delta 9) (No1), encoded by ABCB4.
- 2.1786e-06 prot_O43520 [extracellular] + pmet_PCHOLOLE_HSABCt [cytosol] => ADP [cytosol] + H+ [cytosol] + Pi [cytosol] + 1-Oleoylglycerophosphocholine (Delta 9) [extracellular]. Transport of 1-Oleoylglycerophosphocholine (Delta 9) (No2), encoded by ATP8B1.
- 2.1786e-06 prot_P98198 [extracellular] + pmet_PCHOLOLE_HSABCt [cytosol] => ADP [cytosol] + H+ [cytosol] + Pi [cytosol] + 1-Oleoylglycerophosphocholine (Delta 9) [extracellular]. Transport of 1-Oleoylglycerophosphocholine (Delta 9) (No3), encoded by ATP8B2.
- 9.4162e-05 prot_O95477 [extracellular] + pmet_PCHOLOLE_HSABCt [cytosol] => ADP [cytosol] + H+ [cytosol] + Pi [cytosol] + 1-Oleoylglycerophosphocholine (Delta 9) [extracellular]. Transport of 1-Oleoylglycerophosphocholine (Delta 9) (No4), encoded by ABCA1.
- 2.1786e-06 prot_O60312 [extracellular] + pmet_PCHOLOLE_HSABCt [cytosol] => ADP [cytosol] + H+ [cytosol] + Pi [cytosol] + 1-Oleoylglycerophosphocholine (Delta 9) [extracellular]. Transport of 1-Oleoylglycerophosphocholine (Delta 9) (No5), encoded by ATP10A.
- 1-Palmitoylglycerophosphocholine [extracellular] => 1-Palmitoylglycerophosphocholine [cytosol]. Transport of 1-Palmitoylglycerophosphocholine, Vescicular (EC 3.6.3.44, 3.6.3.1), no gene assigned.
- ATP + H2O + 1-Palmitoylglycerophosphocholine => pmet_PEPALM_HSASBCt in the cytosol. Transport of 1-Palmitoylglycerophosphocholine (arm), encoded by ABCB4 or ATP8B1 or ATP8B2 or ABCA1 or ATP10A.
- 9.4162e-05 prot_P21439 [extracellular] + pmet_PEPALM_HSASBCt [cytosol] => ADP [cytosol] + H+ [cytosol] + Pi [cytosol] + 1-Palmitoylglycerophosphocholine [extracellular]. Transport of 1-Palmitoylglycerophosphocholine (No1), encoded by ABCB4.
- 2.1786e-06 prot_O43520 [extracellular] + pmet_PEPALM_HSASBCt [cytosol] => ADP [cytosol] + H+ [cytosol] + Pi [cytosol] + 1-Palmitoylglycerophosphocholine [extracellular]. Transport of 1-Palmitoylglycerophosphocholine (No2), encoded by ATP8B1.
- 2.1786e-06 prot_P98198 [extracellular] + pmet_PEPALM_HSASBCt [cytosol] => ADP [cytosol] + H+ [cytosol] + Pi [cytosol] + 1-Palmitoylglycerophosphocholine [extracellular]. Transport of 1-Palmitoylglycerophosphocholine (No3), encoded by ATP8B2.
- 9.4162e-05 prot_O95477 [extracellular] + pmet_PEPALM_HSASBCt [cytosol] => ADP [cytosol] + H+ [cytosol] + Pi [cytosol] + 1-Palmitoylglycerophosphocholine [extracellular]. Transport of 1-Palmitoylglycerophosphocholine (No4), encoded by ABCA1.
- 2.1786e-06 prot_O60312 [extracellular] + pmet_PEPALM_HSASBCt [cytosol] => ADP [cytosol] + H+ [cytosol] + Pi [cytosol] + 1-Palmitoylglycerophosphocholine [extracellular]. Transport of 1-Palmitoylglycerophosphocholine (No5), encoded by ATP10A.
- 1-Palmitoleoylglycerophosphocholine (Delta 9) [extracellular] => 1-Palmitoleoylglycerophosphocholine (Delta 9) [cytosol]. Transport of 1-Palmitoleoylglycerophosphocholine (Delta 9), Vescicular (EC 3.6.3.44, 3.6.3.1), no gene assigned.
- ATP + H2O + 1-Palmitoleoylglycerophosphocholine (Delta 9) => pmet_PCHOLPALME-HSABCt in the cytosol. Transport of 1-Palmitoleoylglycerophosphocholine (Delta 9) (arm), encoded by ABCB4 or ATP8B1 or ATP8B2 or ABCA1 or ATP10A.
- 9.4162e-05 prot_P21439 [extracellular] + pmet_PCHOLPALME-HSABCt [cytosol] => ADP [cytosol] + H+ [cytosol] + Pi [cytosol] + 1-Palmitoleoylglycerophosphocholine (Delta 9) [extracellular]. Transport of 1-Palmitoleoylglycerophosphocholine (Delta 9) (No1), encoded by ABCB4.
- 2.1786e-06 prot_O43520 [extracellular] + pmet_PCHOLPALME-HSABCt [cytosol] => ADP [cytosol] + H+ [cytosol] + Pi [cytosol] + 1-Palmitoleoylglycerophosphocholine (Delta 9) [extracellular]. Transport of 1-Palmitoleoylglycerophosphocholine (Delta 9) (No2), encoded by ATP8B1.
- 2.1786e-06 prot_P98198 [extracellular] + pmet_PCHOLPALME-HSABCt [cytosol] => ADP [cytosol] + H+ [cytosol] + Pi [cytosol] + 1-Palmitoleoylglycerophosphocholine (Delta 9) [extracellular]. Transport of 1-Palmitoleoylglycerophosphocholine (Delta 9) (No3), encoded by ATP8B2.
- 9.4162e-05 prot_O95477 [extracellular] + pmet_PCHOLPALME-HSABCt [cytosol] => ADP [cytosol] + H+ [cytosol] + Pi [cytosol] + 1-Palmitoleoylglycerophosphocholine (Delta 9) [extracellular]. Transport of 1-Palmitoleoylglycerophosphocholine (Delta 9) (No4), encoded by ABCA1.
- 2.1786e-06 prot_O60312 [extracellular] + pmet_PCHOLPALME-HSABCt [cytosol] => ADP [cytosol] + H+ [cytosol] + Pi [cytosol] + 1-Palmitoleoylglycerophosphocholine (Delta 9) [extracellular]. Transport of 1-Palmitoleoylglycerophosphocholine (Delta 9) (No5), encoded by ATP10A.
- 1-Stearoylglycerophosphocholine [extracellular] => 1-Stearoylglycerophosphocholine [cytosol]. Transport of 1-Stearoylglycerophosphocholine, Vescicular (EC 3.6.3.44, 3.6.3.1), no gene assigned.
- ATP + H2O + 1-Stearoylglycerophosphocholine => pmet_PCHOLSTE_HSABCt in the cytosol. Transport of 1-Stearoylglycerophosphocholine (arm), encoded by ABCB4 or ATP8B1 or ATP8B2 or ABCA1 or ATP10A.
- 9.4162e-05 prot_P21439 [extracellular] + pmet_PCHOLSTE_HSABCt [cytosol] => ADP [cytosol] + H+ [cytosol] + Pi [cytosol] + 1-Stearoylglycerophosphocholine [extracellular]. Transport of 1-Stearoylglycerophosphocholine (No1), encoded by ABCB4.
- 2.1786e-06 prot_O43520 [extracellular] + pmet_PCHOLSTE_HSABCt [cytosol] => ADP [cytosol] + H+ [cytosol] + Pi [cytosol] + 1-Stearoylglycerophosphocholine [extracellular]. Transport of 1-Stearoylglycerophosphocholine (No2), encoded by ATP8B1.
- 2.1786e-06 prot_P98198 [extracellular] + pmet_PCHOLSTE_HSABCt [cytosol] => ADP [cytosol] + H+ [cytosol] + Pi [cytosol] + 1-Stearoylglycerophosphocholine [extracellular]. Transport of 1-Stearoylglycerophosphocholine (No3), encoded by ATP8B2.
- 9.4162e-05 prot_O95477 [extracellular] + pmet_PCHOLSTE_HSABCt [cytosol] => ADP [cytosol] + H+ [cytosol] + Pi [cytosol] + 1-Stearoylglycerophosphocholine [extracellular]. Transport of 1-Stearoylglycerophosphocholine (No4), encoded by ABCA1.
- 2.1786e-06 prot_O60312 [extracellular] + pmet_PCHOLSTE_HSABCt [cytosol] => ADP [cytosol] + H+ [cytosol] + Pi [cytosol] + 1-Stearoylglycerophosphocholine [extracellular]. Transport of 1-Stearoylglycerophosphocholine (No5), encoded by ATP10A.
- 1-Didecanoylglycerophosphoethanolamine (C12:0 Pe) [extracellular] => 1-Didecanoylglycerophosphoethanolamine (C12:0 Pe) [cytosol]. Transport of 1-Didecanoylglycerophosphoethanolamine (C12:0 Pe), Vescicular (EC 3.6.3.44, 3.6.3.1), no gene assigned.
- ATP + H2O + 1-Didecanoylglycerophosphoethanolamine (C12:0 Pe) => pmet_PE12_HSABCt in the cytosol. Transport of 1-Didecanoylglycerophosphoethanolamine (C12:0 Pe) (arm), encoded by ATP11A or ATP11C.
- pmet_PE12_HSABCt [cytosol] + 2.1786e-06 prot_P98196 [extracellular] => ADP [cytosol] + H+ [cytosol] + Pi [cytosol] + 1-Didecanoylglycerophosphoethanolamine (C12:0 Pe) [extracellular]. Transport of 1-Didecanoylglycerophosphoethanolamine (C12:0 Pe) (No1), encoded by ATP11A.
- pmet_PE12_HSABCt [cytosol] + 2.1786e-06 prot_Q8NB49 [extracellular] => ADP [cytosol] + H+ [cytosol] + Pi [cytosol] + 1-Didecanoylglycerophosphoethanolamine (C12:0 Pe) [extracellular]. Transport of 1-Didecanoylglycerophosphoethanolamine (C12:0 Pe) (No2), encoded by ATP11C.
- 1-Myristoylglycerophosphoethanolamine (C14:0 Pe) [extracellular] => 1-Myristoylglycerophosphoethanolamine (C14:0 Pe) [cytosol]. Transport of 1-Myristoylglycerophosphoethanolamine (C14:0 Pe), Vescicular (EC 3.6.3.44, 3.6.3.1), no gene assigned.
- ATP + H2O + 1-Myristoylglycerophosphoethanolamine (C14:0 Pe) => pmet_PE14_HSABCt in the cytosol. Transport of 1-Myristoylglycerophosphoethanolamine (C14:0 Pe) (arm), encoded by ATP11A or ATP11C.
- 2.1786e-06 prot_P98196 [extracellular] + pmet_PE14_HSABCt [cytosol] => ADP [cytosol] + H+ [cytosol] + Pi [cytosol] + 1-Myristoylglycerophosphoethanolamine (C14:0 Pe) [extracellular]. Transport of 1-Myristoylglycerophosphoethanolamine (C14:0 Pe) (No1), encoded by ATP11A.
- 2.1786e-06 prot_Q8NB49 [extracellular] + pmet_PE14_HSABCt [cytosol] => ADP [cytosol] + H+ [cytosol] + Pi [cytosol] + 1-Myristoylglycerophosphoethanolamine (C14:0 Pe) [extracellular]. Transport of 1-Myristoylglycerophosphoethanolamine (C14:0 Pe) (No2), encoded by ATP11C.
- 1-Pentadecanoylglycerophosphoethanolamine (C15:0 Pe) [extracellular] => 1-Pentadecanoylglycerophosphoethanolamine (C15:0 Pe) [cytosol]. Transport of 1-Pentadecanoylglycerophosphoethanolamine (C15:0 Pe), Vescicular (EC 3.6.3.44, 3.6.3.1), no gene assigned.
- ATP + H2O + 1-Pentadecanoylglycerophosphoethanolamine (C15:0 Pe) => pmet_PE15_HSABCt in the cytosol. Transport of 1-Pentadecanoylglycerophosphoethanolamine (C15:0 Pe) (arm), encoded by ATP11A or ATP11C.
- 2.1786e-06 prot_P98196 [extracellular] + pmet_PE15_HSABCt [cytosol] => ADP [cytosol] + H+ [cytosol] + Pi [cytosol] + 1-Pentadecanoylglycerophosphoethanolamine (C15:0 Pe) [extracellular]. Transport of 1-Pentadecanoylglycerophosphoethanolamine (C15:0 Pe) (No1), encoded by ATP11A.
- 2.1786e-06 prot_Q8NB49 [extracellular] + pmet_PE15_HSABCt [cytosol] => ADP [cytosol] + H+ [cytosol] + Pi [cytosol] + 1-Pentadecanoylglycerophosphoethanolamine (C15:0 Pe) [extracellular]. Transport of 1-Pentadecanoylglycerophosphoethanolamine (C15:0 Pe) (No2), encoded by ATP11C.
- 1-Heptadecanoylglycerophosphoethanolamine (C17:0 Pe) [extracellular] => 1-Heptadecanoylglycerophosphoethanolamine (C17:0 Pe) [cytosol]. Transport of 1-Heptadecanoylglycerophosphoethanolamine (C17:0 Pe), Vescicular (EC 3.6.3.44, 3.6.3.1), no gene assigned.
- ATP + H2O + 1-Heptadecanoylglycerophosphoethanolamine (C17:0 Pe) => pmet_PE17_HSABCt in the cytosol. Transport of 1-Heptadecanoylglycerophosphoethanolamine (C17:0 Pe) (arm), encoded by ATP11A or ATP11C.
- 2.1786e-06 prot_P98196 [extracellular] + pmet_PE17_HSABCt [cytosol] => ADP [cytosol] + H+ [cytosol] + Pi [cytosol] + 1-Heptadecanoylglycerophosphoethanolamine (C17:0 Pe) [extracellular]. Transport of 1-Heptadecanoylglycerophosphoethanolamine (C17:0 Pe) (No1), encoded by ATP11A.
- 2.1786e-06 prot_Q8NB49 [extracellular] + pmet_PE17_HSABCt [cytosol] => ADP [cytosol] + H+ [cytosol] + Pi [cytosol] + 1-Heptadecanoylglycerophosphoethanolamine (C17:0 Pe) [extracellular]. Transport of 1-Heptadecanoylglycerophosphoethanolamine (C17:0 Pe) (No2), encoded by ATP11C.
- 1-Eicosatrienoylglycerophosphoethanolamine (Delta 11, 14, 17), Lpe (20:3) [extracellular] => 1-Eicosatrienoylglycerophosphoethanolamine (Delta 11, 14, 17), Lpe (20:3) [cytosol]. 1-Eicosatrienoylglycerophosphoethanolamine (Delta 11, 14, 17), Lpe (20:3), Vescicular (EC 3.6.3.44, 3.6.3.1), no gene assigned.
- ATP + H2O + 1-Eicosatrienoylglycerophosphoethanolamine (Delta 11, 14, 17), Lpe (20:3) => pmet_PE203_HSABCt in the cytosol. 1-Eicosatrienoylglycerophosphoethanolamine (Delta 11, 14, 17), Lpe (20:3) (arm), encoded by ATP11A or ATP11C.
- 2.1786e-06 prot_P98196 [extracellular] + pmet_PE203_HSABCt [cytosol] => ADP [cytosol] + H+ [cytosol] + Pi [cytosol] + 1-Eicosatrienoylglycerophosphoethanolamine (Delta 11, 14, 17), Lpe (20:3) [extracellular]. 1-Eicosatrienoylglycerophosphoethanolamine (Delta 11, 14, 17), Lpe (20:3) (No1), encoded by ATP11A.
- 2.1786e-06 prot_Q8NB49 [extracellular] + pmet_PE203_HSABCt [cytosol] => ADP [cytosol] + H+ [cytosol] + Pi [cytosol] + 1-Eicosatrienoylglycerophosphoethanolamine (Delta 11, 14, 17), Lpe (20:3) [extracellular]. 1-Eicosatrienoylglycerophosphoethanolamine (Delta 11, 14, 17), Lpe (20:3) (No2), encoded by ATP11C.
- 2-Linoleoylglycerophosphoethanolamine [extracellular] => 2-Linoleoylglycerophosphoethanolamine [cytosol]. Transport of 2-Linoleoylglycerophosphoethanolamine, Vescicular (EC 3.6.3.44, 3.6.3.1), no gene assigned.
- ATP + H2O + 2-Linoleoylglycerophosphoethanolamine => pmet_PE2LINL_HSABCt in the cytosol. Transport of 2-Linoleoylglycerophosphoethanolamine (arm), encoded by ATP11A or ATP11C.
- 2.1786e-06 prot_P98196 [extracellular] + pmet_PE2LINL_HSABCt [cytosol] => ADP [cytosol] + H+ [cytosol] + Pi [cytosol] + 2-Linoleoylglycerophosphoethanolamine [extracellular]. Transport of 2-Linoleoylglycerophosphoethanolamine (No1), encoded by ATP11A.
- 2.1786e-06 prot_Q8NB49 [extracellular] + pmet_PE2LINL_HSABCt [cytosol] => ADP [cytosol] + H+ [cytosol] + Pi [cytosol] + 2-Linoleoylglycerophosphoethanolamine [extracellular]. Transport of 2-Linoleoylglycerophosphoethanolamine (No2), encoded by ATP11C.
- Sm (D18:0/24:1), Sphingomyelin [extracellular] => Sm (D18:0/24:1), Sphingomyelin [cytosol]. Transport of Sphingomyelin (D18:0/24:1) Vescicular Transport (EC 3.6.3.1), no gene assigned.
- ATP + H2O + Sm (D18:0/24:1), Sphingomyelin => pmet_SPHMYLN180241_hs_ATPt in the cytosol. Transport of Sphingomyelin (D18:0/24:1), Active Transport (arm), encoded by ABCB1 or ABCC1.
- pmet_SPHMYLN180241_hs_ATPt [cytosol] + 9.4162e-05 prot_P08183 [extracellular] => ADP [cytosol] + H+ [cytosol] + Pi [cytosol] + Sm (D18:0/24:1), Sphingomyelin [extracellular]. Transport of Sphingomyelin (D18:0/24:1), Active Transport (No1), encoded by ABCB1.
- pmet_SPHMYLN180241_hs_ATPt [cytosol] + 9.4162e-05 prot_P33527 [extracellular] => ADP [cytosol] + H+ [cytosol] + Pi [cytosol] + Sm (D18:0/24:1), Sphingomyelin [extracellular]. Transport of Sphingomyelin (D18:0/24:1), Active Transport (No2), encoded by ABCC1.
- Sm (D18:1/14:0), Sphingomyelin [extracellular] => Sm (D18:1/14:0), Sphingomyelin [cytosol]. Transport of Sphingomyelin (D18:1/14:0), Vescicular Transport (EC 3.6.3.1), no gene assigned.
- ATP + H2O + Sm (D18:1/14:0), Sphingomyelin => pmet_SPHMYLN18114_hs_ATPt in the cytosol. Transport of Sphingomyelin (D18:1/14:0), Active Transport (arm), encoded by ABCB1 or ABCC1.
- 9.4162e-05 prot_P08183 [extracellular] + pmet_SPHMYLN18114_hs_ATPt [cytosol] => ADP [cytosol] + H+ [cytosol] + Pi [cytosol] + Sm (D18:1/14:0), Sphingomyelin [extracellular]. Transport of Sphingomyelin (D18:1/14:0), Active Transport (No1), encoded by ABCB1.
- 9.4162e-05 prot_P33527 [extracellular] + pmet_SPHMYLN18114_hs_ATPt [cytosol] => ADP [cytosol] + H+ [cytosol] + Pi [cytosol] + Sm (D18:1/14:0), Sphingomyelin [extracellular]. Transport of Sphingomyelin (D18:1/14:0), Active Transport (No2), encoded by ABCC1.
- Sm (D18:1/15:0), Sphingomyelin [extracellular] => Sm (D18:1/15:0), Sphingomyelin [cytosol]. Transport of Sphingomyelin (D18:1/15:0), Vescicular Transport (EC 3.6.3.1), no gene assigned.
- ATP + H2O + Sm (D18:1/15:0), Sphingomyelin => pmet_SPHMYLN18115_hs_ATPt in the cytosol. Transport of Sphingomyelin (D18:1/15:0), Active Transport (arm), encoded by ABCB1 or ABCC1.
- 9.4162e-05 prot_P08183 [extracellular] + pmet_SPHMYLN18115_hs_ATPt [cytosol] => ADP [cytosol] + H+ [cytosol] + Pi [cytosol] + Sm (D18:1/15:0), Sphingomyelin [extracellular]. Transport of Sphingomyelin (D18:1/15:0), Active Transport (No1), encoded by ABCB1.
- 9.4162e-05 prot_P33527 [extracellular] + pmet_SPHMYLN18115_hs_ATPt [cytosol] => ADP [cytosol] + H+ [cytosol] + Pi [cytosol] + Sm (D18:1/15:0), Sphingomyelin [extracellular]. Transport of Sphingomyelin (D18:1/15:0), Active Transport (No2), encoded by ABCC1.
- Sm (D18:1/16:0), Sphingomyelin [extracellular] => Sm (D18:1/16:0), Sphingomyelin [cytosol]. Transport of Sphingomyelin (D18:1/16:0), Vescicular Transport (EC 3.6.3.1), no gene assigned.
- ATP + H2O + Sm (D18:1/16:0), Sphingomyelin => pmet_SPHMYLN18116_hs_ATPt in the cytosol. Transport of Sphingomyelin (D18:1/16:0), Active Transport (arm), encoded by ABCB1 or ABCC1.
- 9.4162e-05 prot_P08183 [extracellular] + pmet_SPHMYLN18116_hs_ATPt [cytosol] => ADP [cytosol] + H+ [cytosol] + Pi [cytosol] + Sm (D18:1/16:0), Sphingomyelin [extracellular]. Transport of Sphingomyelin (D18:1/16:0), Active Transport (No1), encoded by ABCB1.
- 9.4162e-05 prot_P33527 [extracellular] + pmet_SPHMYLN18116_hs_ATPt [cytosol] => ADP [cytosol] + H+ [cytosol] + Pi [cytosol] + Sm (D18:1/16:0), Sphingomyelin [extracellular]. Transport of Sphingomyelin (D18:1/16:0), Active Transport (No2), encoded by ABCC1.
- Sm (D18:1/16:1), Sphingomyelin [extracellular] => Sm (D18:1/16:1), Sphingomyelin [cytosol]. Transport of Sphingomyelin (D18:1/16:1), Vescicular Transport (EC 3.6.3.1), no gene assigned.
- ATP + H2O + Sm (D18:1/16:1), Sphingomyelin => pmet_SPHMYLN181161_hs_ATPt in the cytosol. Transport of Sphingomyelin (D18:1/16:1), Active Transport (arm), encoded by ABCB1 or ABCC1.
- 9.4162e-05 prot_P08183 [extracellular] + pmet_SPHMYLN181161_hs_ATPt [cytosol] => ADP [cytosol] + H+ [cytosol] + Pi [cytosol] + Sm (D18:1/16:1), Sphingomyelin [extracellular]. Transport of Sphingomyelin (D18:1/16:1), Active Transport (No1), encoded by ABCB1.
- 9.4162e-05 prot_P33527 [extracellular] + pmet_SPHMYLN181161_hs_ATPt [cytosol] => ADP [cytosol] + H+ [cytosol] + Pi [cytosol] + Sm (D18:1/16:1), Sphingomyelin [extracellular]. Transport of Sphingomyelin (D18:1/16:1), Active Transport (No2), encoded by ABCC1.
- Sm (D18:1/17:0), Sphingomyelin [extracellular] => Sm (D18:1/17:0), Sphingomyelin [cytosol]. Transport of Sphingomyelin (D18:1/17:0), Vescicular (EC 3.6.3.1), no gene assigned.
- ATP + H2O + Sm (D18:1/17:0), Sphingomyelin => pmet_SPHMYLN18117_hs_ATPt in the cytosol. Transport of Sphingomyelin (D18:1/17:0), Active (arm), encoded by ABCB1 or ABCC1.
- 9.4162e-05 prot_P08183 [extracellular] + pmet_SPHMYLN18117_hs_ATPt [cytosol] => ADP [cytosol] + H+ [cytosol] + Pi [cytosol] + Sm (D18:1/17:0), Sphingomyelin [extracellular]. Transport of Sphingomyelin (D18:1/17:0), Active (No1), encoded by ABCB1.
- 9.4162e-05 prot_P33527 [extracellular] + pmet_SPHMYLN18117_hs_ATPt [cytosol] => ADP [cytosol] + H+ [cytosol] + Pi [cytosol] + Sm (D18:1/17:0), Sphingomyelin [extracellular]. Transport of Sphingomyelin (D18:1/17:0), Active (No2), encoded by ABCC1.
- Sm (D18:1/18:0), Sphingomyelin [extracellular] => Sm (D18:1/18:0), Sphingomyelin [cytosol]. Transport of Sphingomyelin (D18:1/18:0), Vescicular, no gene assigned.
- ATP + H2O + Sm (D18:1/18:0), Sphingomyelin => pmet_SPHMYLN18118_hs_ATPt in the cytosol. Transport of Sphingomyelin (D18:1/18:0), Active (arm), encoded by ABCB1 or ABCC1.
- 9.4162e-05 prot_P08183 [extracellular] + pmet_SPHMYLN18118_hs_ATPt [cytosol] => ADP [cytosol] + H+ [cytosol] + Pi [cytosol] + Sm (D18:1/18:0), Sphingomyelin [extracellular]. Transport of Sphingomyelin (D18:1/18:0), Active (No1), encoded by ABCB1.
- 9.4162e-05 prot_P33527 [extracellular] + pmet_SPHMYLN18118_hs_ATPt [cytosol] => ADP [cytosol] + H+ [cytosol] + Pi [cytosol] + Sm (D18:1/18:0), Sphingomyelin [extracellular]. Transport of Sphingomyelin (D18:1/18:0), Active (No2), encoded by ABCC1.
- Sm (D18:1/18:1), Sphingomyelin [extracellular] => Sm (D18:1/18:1), Sphingomyelin [cytosol]. Transport of Sphingomyelin (D18:1/18:1), Vescicular, no gene assigned.
- ATP + H2O + Sm (D18:1/18:1), Sphingomyelin => pmet_SPHMYLN181181_hs_ATPt in the cytosol. Transport of Sphingomyelin (D18:1/18:1), Active (arm), encoded by ABCB1 or ABCC1.
- 9.4162e-05 prot_P08183 [extracellular] + pmet_SPHMYLN181181_hs_ATPt [cytosol] => ADP [cytosol] + H+ [cytosol] + Pi [cytosol] + Sm (D18:1/18:1), Sphingomyelin [extracellular]. Transport of Sphingomyelin (D18:1/18:1), Active (No1), encoded by ABCB1.
- 9.4162e-05 prot_P33527 [extracellular] + pmet_SPHMYLN181181_hs_ATPt [cytosol] => ADP [cytosol] + H+ [cytosol] + Pi [cytosol] + Sm (D18:1/18:1), Sphingomyelin [extracellular]. Transport of Sphingomyelin (D18:1/18:1), Active (No2), encoded by ABCC1.
- Sm (D18:1/20:0), Sphingomyelin [extracellular] => Sm (D18:1/20:0), Sphingomyelin [cytosol]. Transport of Sphingomyelin (D18:1/20:0), Vescicular, no gene assigned.
- ATP + H2O + Sm (D18:1/20:0), Sphingomyelin => pmet_SPHMYLN18120_hs_ATPt in the cytosol. Transport of Sphingomyelin (D18:1/20:0), Active (arm), encoded by ABCB1 or ABCC1.
- 9.4162e-05 prot_P08183 [extracellular] + pmet_SPHMYLN18120_hs_ATPt [cytosol] => ADP [cytosol] + H+ [cytosol] + Pi [cytosol] + Sm (D18:1/20:0), Sphingomyelin [extracellular]. Transport of Sphingomyelin (D18:1/20:0), Active (No1), encoded by ABCB1.
- 9.4162e-05 prot_P33527 [extracellular] + pmet_SPHMYLN18120_hs_ATPt [cytosol] => ADP [cytosol] + H+ [cytosol] + Pi [cytosol] + Sm (D18:1/20:0), Sphingomyelin [extracellular]. Transport of Sphingomyelin (D18:1/20:0), Active (No2), encoded by ABCC1.
- Sm (D18:1/20:1), Sphingomyelin [extracellular] => Sm (D18:1/20:1), Sphingomyelin [cytosol]. Transport of Sphingomyelin (D18:1/20:1), Vescicular, no gene assigned.
- ATP + H2O + Sm (D18:1/20:1), Sphingomyelin => pmet_SPHMYLN181201_hs_ATPt in the cytosol. Transport of Sphingomyelin (D18:1/20:1), Active (arm), encoded by ABCB1 or ABCC1.
- 9.4162e-05 prot_P08183 [extracellular] + pmet_SPHMYLN181201_hs_ATPt [cytosol] => ADP [cytosol] + H+ [cytosol] + Pi [cytosol] + Sm (D18:1/20:1), Sphingomyelin [extracellular]. Transport of Sphingomyelin (D18:1/20:1), Active (No1), encoded by ABCB1.
- 9.4162e-05 prot_P33527 [extracellular] + pmet_SPHMYLN181201_hs_ATPt [cytosol] => ADP [cytosol] + H+ [cytosol] + Pi [cytosol] + Sm (D18:1/20:1), Sphingomyelin [extracellular]. Transport of Sphingomyelin (D18:1/20:1), Active (No2), encoded by ABCC1.
- Sm (D18:1/21:0), Sphingomyelin [extracellular] => Sm (D18:1/21:0), Sphingomyelin [cytosol]. Transport of Sphingomyelin (D18:1/21:0), Vescicular, no gene assigned.
- ATP + H2O + Sm (D18:1/21:0), Sphingomyelin => pmet_SPHMYLN18121_hs_ATPt in the cytosol. Transport of Sphingomyelin (D18:1/21:0), Active (arm), encoded by ABCB1 or ABCC1.
- 9.4162e-05 prot_P08183 [extracellular] + pmet_SPHMYLN18121_hs_ATPt [cytosol] => ADP [cytosol] + H+ [cytosol] + Pi [cytosol] + Sm (D18:1/21:0), Sphingomyelin [extracellular]. Transport of Sphingomyelin (D18:1/21:0), Active (No1), encoded by ABCB1.
- 9.4162e-05 prot_P33527 [extracellular] + pmet_SPHMYLN18121_hs_ATPt [cytosol] => ADP [cytosol] + H+ [cytosol] + Pi [cytosol] + Sm (D18:1/21:0), Sphingomyelin [extracellular]. Transport of Sphingomyelin (D18:1/21:0), Active (No2), encoded by ABCC1.
- Sm (D18:1/22:0), Sphingomyelin [extracellular] => Sm (D18:1/22:0), Sphingomyelin [cytosol]. Transport of Sphingomyelin (D18:1/22:0), Vescicular Transport, no gene assigned.
- ATP + H2O + Sm (D18:1/22:0), Sphingomyelin => pmet_SPHMYLN18122_hs_ATPt in the cytosol. Transport of Sphingomyelin (D18:1/22:0), Active Transport (arm), encoded by ABCB1 or ABCC1.
- 9.4162e-05 prot_P08183 [extracellular] + pmet_SPHMYLN18122_hs_ATPt [cytosol] => ADP [cytosol] + H+ [cytosol] + Pi [cytosol] + Sm (D18:1/22:0), Sphingomyelin [extracellular]. Transport of Sphingomyelin (D18:1/22:0), Active Transport (No1), encoded by ABCB1.
- 9.4162e-05 prot_P33527 [extracellular] + pmet_SPHMYLN18122_hs_ATPt [cytosol] => ADP [cytosol] + H+ [cytosol] + Pi [cytosol] + Sm (D18:1/22:0), Sphingomyelin [extracellular]. Transport of Sphingomyelin (D18:1/22:0), Active Transport (No2), encoded by ABCC1.
- Sm (D18:1/22:1), Sphingomyelin [extracellular] => Sm (D18:1/22:1), Sphingomyelin [cytosol]. Transport of Sphingomyelin (D18:1/22:1), Vescicular, no gene assigned.
- ATP + H2O + Sm (D18:1/22:1), Sphingomyelin => pmet_SPHMYLN181221_hs_ATPt in the cytosol. Transport of Sphingomyelin (D18:1/22:1), Active (arm), encoded by ABCB1 or ABCC1.
- 9.4162e-05 prot_P08183 [extracellular] + pmet_SPHMYLN181221_hs_ATPt [cytosol] => ADP [cytosol] + H+ [cytosol] + Pi [cytosol] + Sm (D18:1/22:1), Sphingomyelin [extracellular]. Transport of Sphingomyelin (D18:1/22:1), Active (No1), encoded by ABCB1.
- 9.4162e-05 prot_P33527 [extracellular] + pmet_SPHMYLN181221_hs_ATPt [cytosol] => ADP [cytosol] + H+ [cytosol] + Pi [cytosol] + Sm (D18:1/22:1), Sphingomyelin [extracellular]. Transport of Sphingomyelin (D18:1/22:1), Active (No2), encoded by ABCC1.
- Sm (D18:1/23:0), Sphingomyelin [extracellular] => Sm (D18:1/23:0), Sphingomyelin [cytosol]. Transport of Sphingomyelin (D18:1/23:0), Vescicular, no gene assigned.
- ATP + H2O + Sm (D18:1/23:0), Sphingomyelin => pmet_SPHMYLN18123_hs_ATPt in the cytosol. Transport of Sphingomyelin (D18:1/23:0), Active (arm), encoded by ABCB1 or ABCC1.
- 9.4162e-05 prot_P08183 [extracellular] + pmet_SPHMYLN18123_hs_ATPt [cytosol] => ADP [cytosol] + H+ [cytosol] + Pi [cytosol] + Sm (D18:1/23:0), Sphingomyelin [extracellular]. Transport of Sphingomyelin (D18:1/23:0), Active (No1), encoded by ABCB1.
- 9.4162e-05 prot_P33527 [extracellular] + pmet_SPHMYLN18123_hs_ATPt [cytosol] => ADP [cytosol] + H+ [cytosol] + Pi [cytosol] + Sm (D18:1/23:0), Sphingomyelin [extracellular]. Transport of Sphingomyelin (D18:1/23:0), Active (No2), encoded by ABCC1.
- Sm (D18:0/24:0), Sphingomyelin [extracellular] => Sm (D18:0/24:0), Sphingomyelin [cytosol]. Transport of Sphingomyelin (D18:0/24:0), Vescicular Transport, no gene assigned.
- ATP + H2O + Sm (D18:0/24:0), Sphingomyelin => pmet_SPHMYLN1824_hs_ATPt in the cytosol. Transport of Sphingomyelin (D18:0/24:0), Active Transport (arm), encoded by ABCB1 or ABCC1.
- 9.4162e-05 prot_P08183 [extracellular] + pmet_SPHMYLN1824_hs_ATPt [cytosol] => ADP [cytosol] + H+ [cytosol] + Pi [cytosol] + Sm (D18:0/24:0), Sphingomyelin [extracellular]. Transport of Sphingomyelin (D18:0/24:0), Active Transport (No1), encoded by ABCB1.
- 9.4162e-05 prot_P33527 [extracellular] + pmet_SPHMYLN1824_hs_ATPt [cytosol] => ADP [cytosol] + H+ [cytosol] + Pi [cytosol] + Sm (D18:0/24:0), Sphingomyelin [extracellular]. Transport of Sphingomyelin (D18:0/24:0), Active Transport (No2), encoded by ABCC1.
- Sm (D18:0/25:0), Sphingomyelin [extracellular] => Sm (D18:0/25:0), Sphingomyelin [cytosol]. Transport of Sphingomyelin (D18:0/25:0), Vescicular Transport, no gene assigned.
- ATP + H2O + Sm (D18:0/25:0), Sphingomyelin => pmet_SPHMYLN1825_hs_ATPt in the cytosol. Transport of Sphingomyelin (D18:0/25:0), Active Transport (arm), encoded by ABCB1 or ABCC1.
- 9.4162e-05 prot_P08183 [extracellular] + pmet_SPHMYLN1825_hs_ATPt [cytosol] => ADP [cytosol] + H+ [cytosol] + Pi [cytosol] + Sm (D18:0/25:0), Sphingomyelin [extracellular]. Transport of Sphingomyelin (D18:0/25:0), Active Transport (No1), encoded by ABCB1.
- 9.4162e-05 prot_P33527 [extracellular] + pmet_SPHMYLN1825_hs_ATPt [cytosol] => ADP [cytosol] + H+ [cytosol] + Pi [cytosol] + Sm (D18:0/25:0), Sphingomyelin [extracellular]. Transport of Sphingomyelin (D18:0/25:0), Active Transport (No2), encoded by ABCC1.
- methylamine [cytosol] => methylamine [extracellular]. Facilitated Diffusion via Aquaporin into Extracellular Space (EC 3.6.3.44), encoded by AQP8.
- H+ [cytosol] + methylamine [extracellular] => H+ [extracellular] + methylamine [cytosol]. Transport via Proton Antiport (Ammonium Transporter Rh Type C Or Type B) into Extracellular Space, encoded by RHBG or RHCG.
- H+ [extracellular] + methylamine [cytosol] => H+ [cytosol] + methylamine [extracellular]. Transport via Proton Antiport (Ammonium Transporter Rh Type C Or Type B) into Extracellular Space (reversible), encoded by RHBG or RHCG.
- methylamine [extracellular] => methylamine [cytosol]. Facilitated Diffusion via Aquaporin into Extracellular Space (reversible) (EC 3.6.3.44), encoded by AQP8.
- D-glucarate [extracellular] => D-glucarate [cytosol]. Transport by Glut-5 Transporter into Extracellular Space, encoded by SLC2A5.
- D-glucarate [cytosol] => D-glucarate [extracellular]. Transport by Glut-5 Transporter into Extracellular Space (reversible), encoded by SLC2A5.
- 2-hydroxyphenylacetate [cytosol] + H+ [cytosol] => H+ [extracellular] + 2-hydroxyphenylacetate [extracellular]. 2-Hydroxyphenylacetate Proton Symport, Cytosol (EC 3.6.3.44), encoded by SLC16A1.
- H+ [extracellular] + 2-hydroxyphenylacetate [extracellular] => 2-hydroxyphenylacetate [cytosol] + H+ [cytosol]. 2-Hydroxyphenylacetate Proton Symport, Cytosol (reversible) (EC 3.6.3.44), encoded by SLC16A1.
- N8-acetylspermidine [cytosol] => N8-acetylspermidine [extracellular]. N (8)-Acetylspermidinium Transport, Cytosol, encoded by SLC22A1.
- N8-acetylspermidine [extracellular] => N8-acetylspermidine [cytosol]. N (8)-Acetylspermidinium Transport, Cytosol (reversible), encoded by SLC22A1.
- N-methylsalsolinol [cytosol] => N-methylsalsolinol [extracellular]. Facilitated Diffusion Through Uniport Oct2 into Extracellular Space, encoded by SLC22A2.
- N-methylsalsolinol [extracellular] => N-methylsalsolinol [cytosol]. Facilitated Diffusion Through Uniport Oct2 into Extracellular Space (reversible), encoded by SLC22A2.
- H+ [cytosol] + N-methylsalsolinol [cytosol] => H+ [extracellular] + N-methylsalsolinol [extracellular]. Transport by Pmat Transporter into Extracellular Space (EC 3.6.3.44), encoded by SLC29A4.
- H+ [extracellular] + N-methylsalsolinol [extracellular] => H+ [cytosol] + N-methylsalsolinol [cytosol]. Transport by Pmat Transporter into Extracellular Space (reversible) (EC 3.6.3.44), encoded by SLC29A4.
- salsolinol [cytosol] => salsolinol [extracellular]. Facilitated Diffusion Through Uniport Oct2 into Extracellular Space (EC 3.6.3.44), encoded by SLC22A2.
- salsolinol [extracellular] => salsolinol [cytosol]. Facilitated Diffusion Through Uniport Oct2 into Extracellular Space (reversible) (EC 3.6.3.44), encoded by SLC22A2.
- H+ [cytosol] + tyramine [cytosol] => H+ [extracellular] + tyramine [extracellular]. Tyraminium Proton Symport, Cytosol (EC 3.6.3.44), encoded by SLC29A4.
- H+ [extracellular] + tyramine [extracellular] => H+ [cytosol] + tyramine [cytosol]. Tyraminium Proton Symport, Cytosol (reversible) (EC 3.6.3.44), encoded by SLC29A4.
- tyramine [cytosol] => tyramine [extracellular]. Tyraminium Transport, Cytosol (EC 3.6.3.44), encoded by SLC22A2 or SLC22A3 or SLC22A1.
- tyramine [extracellular] => tyramine [cytosol]. Tyraminium Transport, Cytosol (reversible) (EC 3.6.3.44), encoded by SLC22A2 or SLC22A3 or SLC22A1.
- H+ [cytosol] + tryptamine [cytosol] => H+ [extracellular] + tryptamine [extracellular]. Tryptaminium Transport, Cytosol, encoded by SLC29A4.
- H+ [extracellular] + tryptamine [extracellular] => H+ [cytosol] + tryptamine [cytosol]. Tryptaminium Transport, Cytosol (reversible), encoded by SLC29A4.